Organism: Campylobacter upsaliensis JV21
Category: Metabolite Pathway / Metabolic
Propagated by homology from SMP0653502

Description
The metabolism of 1-Acyl-sn-glycero-3-phosphoethanolamine compounds represents a tightly coordinated sequence of biosynthetic and degradative processes that connect lipid metabolism with central carbon pathways such as glycolysis. The pathway typically begins with the formation of glycerol 3-phosphate, generated through the NADPH-dependent reduction of dihydroxyacetone phosphate (DHAP) by glycerol-3-phosphate dehydrogenase, linking the lipid pathway to glycolytic intermediates. This glycerol 3-phosphate then serves as a foundational scaffold for phospholipid biosynthesis. In the first acylation step, glycerol-3-phosphate acyltransferase transfers an acyl group from a corresponding acyl-CoA (such as lauroyl-, myristoyl-, or palmitoyl-CoA) to the sn-1 position, producing a lysophosphatidic acid (LysoPA) species. A second acyl chain, typically unsaturated, is added at the sn-2 position by 1-acylglycerol-3-phosphate O-acyltransferase, forming a fully acylated phosphatidic acid (PA). This PA is then activated by CDP-diglyceride synthetase using cytidine triphosphate (CTP) to yield CDP-diacylglycerol (CDP-DG), a key intermediate in the biosynthesis of phospholipids. Through the action of phosphatidylserine synthase, L-serine is incorporated to form phosphatidylserine (PS), which is subsequently decarboxylated by phosphatidylserine decarboxylase to produce phosphatidylethanolamine (PE). This PE can then undergo N-acylation of its ethanolamine headgroup, catalyzed by phospholipase A1, which transfers an additional acyl group (often saturated) from an acyl-CoA to form 1-Acyl-sn-glycero-3-phosphoethanolamine (N-acyl-PE). At this point, the N-acyl-PE molecule may function as a membrane-associated signaling or structural lipid. However, it can also be routed back into central metabolism. Glycerophosphoryl diester phosphodiesterase hydrolyzes the compound to yield 1-acyl-sn-glycerol 3-phosphate, ethanolamine, and a proton. The liberated ethanolamine is further catabolized by ethanolamine ammonia-lyase, which converts it into acetaldehyde and ammonia. Acetaldehyde is then oxidized by acetaldehyde dehydrogenase in the presence of NAD⁺ and Coenzyme A to form acetyl-CoA, a core metabolic intermediate that feeds directly into the TCA cycle or glycolysis via the acetyl-CoA.

Pathway: 1-Acyl-sn-glycero-3-phosphoglycerol (N-C16:0) metabolism (SMP0696711)